One subsystem of KBase model GCF_000281175.1, a genome-scale metabolic model of Caldilinea aerophila DSM 14535 = NBRC 104270: 86 reactions and 15 genes.
The model file names no subsystems; reactions are grouped by the subsystem or pathway that their identifiers have in BiGG, VMH, KEGG or MetaCyc, so a group may be only a fragment of its pathway.

1. Lysophospholipase L1 (2-acylglycerophosphoethanolamine, n-C16:1) (periplasm), EC 3.1.1.5
   H2O + 1-Acyl-sn-glycero-3-phosphoethanolamine hexadec-9-enoyl <-> H+ + Glycerophosphoethanolamine + hexadecenoate  (cytosol)
   Genes: CLDAP_RS01450

2. Lysophospholipase L2 (2-acylglycerophosphoethanolamine, n-C12:0), EC 3.1.1.5
   H2O + 2-Acyl-sn-glycero-3-phosphoethanolamine dodecanoyl <-> H+ + Glycerophosphoethanolamine + ddca  (cytosol)
   Genes: CLDAP_RS01450

3. Lysophospholipase L1 (2-acylglycerophosphoethanolamine, n-C18:1) (periplasm), EC 3.1.1.5
   H2O + L-2-Lysophosphatidylethanolamine <-> H+ + Glycerophosphoethanolamine + octadecenoate  (cytosol)
   Genes: CLDAP_RS01450

4. Lysophospholipase L2 (2-acylglycerophosphoethanolamine, n-C16:0), EC 3.1.1.5
   H2O + 2-Acyl-sn-glycero-3-phosphoethanolamine (n-C16:0) <-> H+ + Palmitate + Glycerophosphoethanolamine  (cytosol)
   Genes: CLDAP_RS01450

5. Lysophospholipase L1 (2-acylglycerophosphotidate, n-C16:0) (periplasm), EC 3.1.1.5
   H2O + 1-hexadecanoyl-sn-glycerol 3-phosphate <-> 2 H+ + Glycerol-3-phosphate + Palmitate  (cytosol)
   Genes: CLDAP_RS01450

6. Lysophospholipase L2 (2-acylglycerophosphotidate, n-C12:0), EC 3.1.1.5
   H2O + 2-dodecanoyl-sn-glycerol 3-phosphate <-> 2 H+ + Glycerol-3-phosphate + ddca  (cytosol)
   Genes: CLDAP_RS01450

7. Lysophospholipase L1 (2-acylglycerophosphotidate, n-C12:0) (periplasm), EC 3.1.1.5
   H2O + 1-dodecanoyl-sn-glycerol 3-phosphate <-> H+ + Glycerol-3-phosphate + ddca  (cytosol)
   Genes: CLDAP_RS01450

8. Lysophospholipase L2 (2-acylglycerophosphotidate, n-C18:1), EC 3.1.1.5
   H2O + 2-octadec-11-enoyl-sn-glycerol 3-phosphate <-> 2 H+ + Glycerol-3-phosphate + octadecenoate  (cytosol)
   Genes: CLDAP_RS01450

9. Lysophospholipase L1 (2-acylglycerophosphotidate, n-C18:1) (periplasm), EC 3.1.1.5
   H2O + 1-octadec-11-enoyl-sn-glycerol 3-phosphate <-> 2 H+ + Glycerol-3-phosphate + octadecenoate  (cytosol)
   Genes: CLDAP_RS01450

10. sn-Glycerol-3-phosphate:NADP+ 2-oxidoreductase, EC 1.1.1.94
   NADP + Glycerol-3-phosphate <-> NADPH + H+ + Glycerone-phosphate  (cytosol)
   Genes: CLDAP_RS13525

11. sn-Glycerol-3-phosphate:NAD+ 2-oxidoreductase, EC 1.1.1.8, 1.1.1.94
   NAD + Glycerol-3-phosphate <-> NADH + H+ + Glycerone-phosphate  (cytosol)
   Genes: CLDAP_RS13525

12. sn-Glycerol-3-phosphate:(acceptor) 2-oxidoreductase, EC 1.1.5.3, 1.1.99.5
   FAD + H+ + Glycerol-3-phosphate <-> Glycerone-phosphate + FADH2  (cytosol)
   Genes: CLDAP_RS04170 or CLDAP_RS04175

13. glycerol-3-phosphate acyltransferase (C18:0), EC 2.3.1.15
   H+ + Glycerol-3-phosphate + Octadecanoyl-ACP -> ACP + 1-octadecanoyl-sn-glycerol 3-phosphate  (cytosol)
   Genes: CLDAP_RS04050 and CLDAP_RS05700 and CLDAP_RS10350

14. Lysophospholipase L1 (2-acylglycerophosphotidate, n-C18:0) (periplasm), EC 3.1.1.5
   H2O + 1-octadecanoyl-sn-glycerol 3-phosphate <-> H+ + Glycerol-3-phosphate + ocdca  (cytosol)
   Genes: CLDAP_RS01450

15. Phosphatidylglycerol synthase (n-C16:0), EC 2.7.8.5
   Glycerol-3-phosphate + CDP-1,2-dihexadecanoylglycerol <-> CMP + Phosphatidylglycerophosphate dihexadecanoyl  (cytosol)
   Genes: CLDAP_RS19440

16. Phosphatidylglycerol synthase (n-C18:1), EC 2.7.8.5
   Glycerol-3-phosphate + CDP-1,2-dioctadec-11-enoylglycerol <-> CMP + Phosphatidylglycerophosphate dioctadec-11-enoyl  (cytosol)
   Genes: CLDAP_RS19440

17. Lysophospholipase L2 (2-acylglycerophosphotidate, n-C18:0), EC 3.1.1.5
   H2O + 2-octadecanoyl-sn-glycerol 3-phosphate <-> 2 H+ + Glycerol-3-phosphate + ocdca  (cytosol)
   Genes: CLDAP_RS01450

18. Lysophospholipase L2 (2-acylglycerophosphotidate, n-C16:1), EC 3.1.1.5
   H2O + 2-hexadec-9-enoyl-sn-glycerol 3-phosphate <-> 2 H+ + Glycerol-3-phosphate + hexadecenoate  (cytosol)
   Genes: CLDAP_RS01450

19. glycerol-3-phosphate acyltransferase (C12:0), EC 2.3.1.15
   Glycerol-3-phosphate + Dodecanoyl-ACP -> ACP + 1-dodecanoyl-sn-glycerol 3-phosphate  (cytosol)
   Genes: CLDAP_RS04050 and CLDAP_RS05700 and CLDAP_RS10350

20. 1-tetradecanoyl-sn-glycerol 3-phosphate O-acyltransferase (n-C12:0), EC 2.3.1.51
   H+ + Dodecanoyl-ACP + 1-dodecanoyl-sn-glycerol 3-phosphate -> ACP + 1,2-didodecanoyl-sn-glycerol 3-phosphate  (cytosol)
   Genes: CLDAP_RS12365

21. CDP-diacylglycerol synthetase (n-C12:0), EC 2.7.7.41
   CTP + 1,2-didodecanoyl-sn-glycerol 3-phosphate <-> PPi + H+ + CDP-1,2-didodecanoylglycerol  (cytosol)
   Genes: CLDAP_RS21840

22. Phosphatidylglycerol synthase (n-C12:0), EC 2.7.8.5
   Glycerol-3-phosphate + CDP-1,2-didodecanoylglycerol <-> CMP + Phosphatidylglycerophosphate didodecanoyl  (cytosol)
   Genes: CLDAP_RS19440

23. diacylglycerol kinase (n-C12:0), EC 2.7.1.107
   ATP + 1,2-Diacyl-sn-glycerol didodecanoyl <-> ADP + 1,2-didodecanoyl-sn-glycerol 3-phosphate  (cytosol)
   Genes: CLDAP_RS08355

24. Phosphatidylglycerol synthase (n-C18:0), EC 2.7.8.5
   Glycerol-3-phosphate + CDP-1,2-dioctadecanoylglycerol <-> CMP + Phosphatidylglycerophosphate dioctadecanoyl  (cytosol)
   Genes: CLDAP_RS19440

25. phosphatidylglycerol phosphate phosphatase (n-C18:0), EC 3.1.3.27
   H2O + Phosphatidylglycerophosphate dioctadecanoyl -> Phosphate + H+ + Phosphatidylglycerol dioctadecanoyl  (cytosol)

26. Lysophospholipase L2 (2-acylglycerophosphotidate, n-C16:0), EC 3.1.1.5
   H2O + 2-hexadecanoyl-sn-glycerol 3-phosphate <-> 2 H+ + Glycerol-3-phosphate + Palmitate  (cytosol)
   Genes: CLDAP_RS01450

27. glycerol-3-phosphate acyltransferase (C14:0), EC 2.3.1.15
   Glycerol-3-phosphate + Myristoyl-ACP -> ACP + 1-tetradecanoyl-sn-glycerol 3-phosphate  (cytosol)
   Genes: CLDAP_RS04050 and CLDAP_RS05700 and CLDAP_RS10350

28. 1-tetradecanoyl-sn-glycerol 3-phosphate O-acyltransferase (n-C14:0), EC 2.3.1.51
   H+ + Myristoyl-ACP + 1-tetradecanoyl-sn-glycerol 3-phosphate -> ACP + 1,2-ditetradecanoyl-sn-glycerol 3-phosphate  (cytosol)
   Genes: CLDAP_RS12365

29. CDP-diacylglycerol synthetase (n-C14:0), EC 2.7.7.41
   CTP + 1,2-ditetradecanoyl-sn-glycerol 3-phosphate <-> PPi + H+ + CDP-1,2-ditetradecanoylglycerol  (cytosol)
   Genes: CLDAP_RS21840

30. Phosphatidylglycerol synthase (n-C14:0), EC 2.7.8.5
   Glycerol-3-phosphate + CDP-1,2-ditetradecanoylglycerol <-> CMP + Phosphatidylglycerophosphate ditetradecanoyl  (cytosol)
   Genes: CLDAP_RS19440

31. diacylglycerol kinase (n-C14:0), EC 2.7.1.107
   ATP + 1,2-Diacyl-sn-glycerol ditetradecanoyl <-> ADP + 1,2-ditetradecanoyl-sn-glycerol 3-phosphate  (cytosol)
   Genes: CLDAP_RS08355

32. Lysophospholipase L1 (2-acylglycerophosphotidate, n-C14:0) (periplasm), EC 3.1.1.5
   H2O + 1-tetradecanoyl-sn-glycerol 3-phosphate <-> H+ + Glycerol-3-phosphate + Myristic acid  (cytosol)
   Genes: CLDAP_RS01450

33. glycerol-3-phosphate acyltransferase (C18:1), EC 2.3.1.15
   2 H+ + Glycerol-3-phosphate + Octadecenoyl-ACP -> ACP + 1-octadec-11-enoyl-sn-glycerol 3-phosphate  (cytosol)
   Genes: CLDAP_RS04050 and CLDAP_RS05700 and CLDAP_RS10350

34. 1-octadec-7-enoyl-sn-glycerol 3-phosphate O-acyltransferase (n-C18:1), EC 2.3.1.51
   H+ + Octadecenoyl-ACP + 1-octadec-11-enoyl-sn-glycerol 3-phosphate -> ACP + 1,2-dioctadec-11-enoyl-sn-glycerol 3-phosphate  (cytosol)
   Genes: CLDAP_RS12365

35. diacylglycerol kinase (n-C18:1), EC 2.7.1.107
   ATP + 1,2-Diacyl-sn-glycerol dioctadec-11-enoyl <-> ADP + 1,2-dioctadec-11-enoyl-sn-glycerol 3-phosphate  (cytosol)
   Genes: CLDAP_RS08355

36. CDP-diacylglycerol synthetase (n-C18:1), EC 2.7.7.41
   CTP + 1,2-dioctadec-11-enoyl-sn-glycerol 3-phosphate <-> PPi + H+ + CDP-1,2-dioctadec-11-enoylglycerol  (cytosol)
   Genes: CLDAP_RS21840

37. Phosphatidylglycerol synthase (n-C14:1), EC 2.7.8.5
   Glycerol-3-phosphate + CDP-1,2-ditetradec-7-enoylglycerol <-> CMP + Phosphatidylglycerophosphate ditetradec-7-enoyl  (cytosol)
   Genes: CLDAP_RS19440

38. Lysophospholipase L2 (2-acylglycerophosphotidate, n-C14:0), EC 3.1.1.5
   H2O + 2-tetradecanoyl-sn-glycerol 3-phosphate <-> 2 H+ + Glycerol-3-phosphate + Myristic acid  (cytosol)
   Genes: CLDAP_RS01450

39. glycerol-3-phosphate acyltransferase (C14:1), EC 2.3.1.15
   2 H+ + Glycerol-3-phosphate + Tetradecenoyl-ACP -> ACP + 1-tetradec-7-enoyl-sn-glycerol 3-phosphate  (cytosol)
   Genes: CLDAP_RS04050 and CLDAP_RS05700 and CLDAP_RS10350

40. Lysophospholipase L1 (2-acylglycerophosphotidate, n-C14:1) (periplasm), EC 3.1.1.5
   H2O + 1-tetradec-7-enoyl-sn-glycerol 3-phosphate -> 2 H+ + Glycerol-3-phosphate + tetradecenoate  (cytosol)
   Genes: CLDAP_RS01450

41. glycerol-3-phosphate acyltransferase (C16:1), EC 2.3.1.15
   2 H+ + Glycerol-3-phosphate + Hexadecenoyl-ACP -> ACP + 1-hexadec-9-enoyl-sn-glycerol 3-phosphate  (cytosol)
   Genes: CLDAP_RS04050 and CLDAP_RS05700 and CLDAP_RS10350

42. 1-hexadec-7-enoyl-sn-glycerol 3-phosphate O-acyltransferase (n-C16:1), EC 2.3.1.51
   H+ + Hexadecenoyl-ACP + 1-hexadec-9-enoyl-sn-glycerol 3-phosphate -> ACP + 1,2-dihexadec-9-enoyl-sn-glycerol 3-phosphate  (cytosol)
   Genes: CLDAP_RS12365

43. CDP-diacylglycerol synthetase (n-C16:1), EC 2.7.7.41
   CTP + 1,2-dihexadec-9-enoyl-sn-glycerol 3-phosphate <-> PPi + H+ + CDP-1,2-dihexadec-9-enoylglycerol  (cytosol)
   Genes: CLDAP_RS21840

44. Phosphatidylglycerol synthase (n-C16:1), EC 2.7.8.5
   Glycerol-3-phosphate + CDP-1,2-dihexadec-9-enoylglycerol <-> CMP + Phosphatidylglycerophosphate dihexadec-9-enoyl  (cytosol)
   Genes: CLDAP_RS19440

45. diacylglycerol kinase (n-C16:1), EC 2.7.1.107
   ATP + 1,2-Diacyl-sn-glycerol dihexadec-9-enoyl <-> ADP + 1,2-dihexadec-9-enoyl-sn-glycerol 3-phosphate  (cytosol)
   Genes: CLDAP_RS08355

46. Lysophospholipase L1 (2-acylglycerophosphotidate, n-C16:1) (periplasm), EC 3.1.1.5
   H2O + 1-hexadec-9-enoyl-sn-glycerol 3-phosphate <-> 2 H+ + Glycerol-3-phosphate + hexadecenoate  (cytosol)
   Genes: CLDAP_RS01450

47. glycerol-3-phosphate acyltransferase (C16:0), EC 2.3.1.15
   2 H+ + Glycerol-3-phosphate + Palmitoyl-ACP -> ACP + 1-hexadecanoyl-sn-glycerol 3-phosphate  (cytosol)
   Genes: CLDAP_RS04050 and CLDAP_RS05700 and CLDAP_RS10350

48. 1-hexadecanoyl-sn-glycerol 3-phosphate O-acyltransferase (n-C16:0), EC 2.3.1.51
   H+ + Palmitoyl-ACP + 1-hexadecanoyl-sn-glycerol 3-phosphate -> ACP + 1,2-dihexadecanoyl-sn-glycerol 3-phosphate  (cytosol)
   Genes: CLDAP_RS12365

49. diacylglycerol kinase (n-C16:0), EC 2.7.1.107
   ATP + 1,2-Diacyl-sn-glycerol dihexadecanoyl <-> ADP + 1,2-dihexadecanoyl-sn-glycerol 3-phosphate  (cytosol)
   Genes: CLDAP_RS08355

50. CDP-diacylglycerol synthetase (n-C16:0), EC 2.7.7.41
   CTP + 1,2-dihexadecanoyl-sn-glycerol 3-phosphate <-> PPi + H+ + CDP-1,2-dihexadecanoylglycerol  (cytosol)
   Genes: CLDAP_RS21840

51. Lysophospholipase L1 (2-acylglycerophosphoglycerol, n-C16:1) (periplasm), EC 3.1.1.5
   H2O + 1-Acyl-sn-glycero-3-phosphoglycerol hexadec-9-enoyl <-> H+ + Glycerophosphoglycerol + hexadecenoate  (cytosol)
   Genes: CLDAP_RS01450

52. Glycerophosphodiester phosphodiesterase (Glycerophosphoglycerol), EC 3.1.4.46
   H2O + Glycerophosphoglycerol -> H+ + Glycerol-3-phosphate + Glycerol  (cytosol)
   Genes: CLDAP_RS20965 and CLDAP_RS21595 and CLDAP_RS01385 and CLDAP_RS20710

53. Lysophospholipase L2 (2-acylglycerophosphoglycerol, n-C12:0), EC 3.1.1.5
   H2O + 2-Acyl-sn-glycero-3-phosphoglycerol dodecanoyl <-> H+ + ddca + Glycerophosphoglycerol  (cytosol)
   Genes: CLDAP_RS01450

54. Lysophospholipase L1 (2-acylglycerophosphoethanolamine, n-C12:0) (periplasm), EC 3.1.1.5
   H2O + 1-Acyl-sn-glycero-3-phosphoethanolamine dodecanoyl <-> H+ + Glycerophosphoethanolamine + ddca  (cytosol)
   Genes: CLDAP_RS01450

55. Lysophospholipase L2 (2-acylglycerophosphoethanolamine, n-C18:1), EC 3.1.1.5
   H2O + 2-Acyl-sn-glycero-3-phosphoethanolamine octadec-11-enoyl <-> H+ + Glycerophosphoethanolamine + octadecenoate  (cytosol)
   Genes: CLDAP_RS01450

56. Lysophospholipase L2 (2-acylglycerophosphoethanolamine, n-C14:0), EC 3.1.1.5
   H2O + 2-Acyl-sn-glycero-3-phosphoethanolamine tetradecanoyl <-> H+ + Glycerophosphoethanolamine + Myristic acid  (cytosol)
   Genes: CLDAP_RS01450

57. Lysophospholipase L2 (2-acylglycerophosphoethanolamine, n-C18:0), EC 3.1.1.5
   H2O + 2-Acyl-sn-glycero-3-phosphoethanolamine (n-C18:0) <-> H+ + Glycerophosphoethanolamine + ocdca  (cytosol)
   Genes: CLDAP_RS01450

58. Lysophospholipase L1 (2-acylglycerophosphoethanolamine, n-C14:0) (periplasm), EC 3.1.1.5
   H2O + 1-Acyl-sn-glycero-3-phosphoethanolamine tetradecanoyl <-> H+ + Glycerophosphoethanolamine + Myristic acid  (cytosol)
   Genes: CLDAP_RS01450

59. sn-Glycero-3-phosphoethanolamine glycerophosphohydrolase, EC 3.1.4.2, 3.1.4.46
   H2O + Glycerophosphoethanolamine -> H+ + Glycerol-3-phosphate + Aminoethanol  (cytosol)
   Genes: CLDAP_RS20965 and CLDAP_RS21595 and CLDAP_RS01385 and CLDAP_RS20710

60. Lysophospholipase L1 (2-acylglycerophosphoethanolamine, n-C16:0) (periplasm), EC 3.1.1.5
   H2O + 1-Acyl-sn-glycero-3-phosphoethanolamine hexadecanoyl <-> H+ + Palmitate + Glycerophosphoethanolamine  (cytosol)
   Genes: CLDAP_RS01450

61. Lysophospholipase L1 (2-acylglycerophosphoglycerol, n-C16:0) (periplasm), EC 3.1.1.5
   H2O + 1-Acyl-sn-glycero-3-phosphoglycerol hexadecanoyl <-> H+ + Palmitate + Glycerophosphoglycerol  (cytosol)
   Genes: CLDAP_RS01450

62. Lysophospholipase L2 (2-acylglycerophosphoglycerol, n-C16:0), EC 3.1.1.5
   H2O + 2-Acyl-sn-glycero-3-phosphoglycerol hexadecanoyl <-> H+ + Palmitate + Glycerophosphoglycerol  (cytosol)
   Genes: CLDAP_RS01450

63. Lysophospholipase L1 (2-acylglycerophosphoglycerol, n-C18:0) (periplasm), EC 3.1.1.5
   H2O + 1-Acyl-sn-glycero-3-phosphoglycerol octadecanoyl <-> H+ + ocdca + Glycerophosphoglycerol  (cytosol)
   Genes: CLDAP_RS01450

64. Lysophospholipase L2 (2-acylglycerophosphoglycerol, n-C18:0), EC 3.1.1.5
   H2O + 2-Acyl-sn-glycero-3-phosphoglycerol octadecanoyl <-> H+ + ocdca + Glycerophosphoglycerol  (cytosol)
   Genes: CLDAP_RS01450

65. Lysophospholipase L1 (2-acylglycerophosphoglycerol, n-C14:1) (periplasm), EC 3.1.1.5
   H2O + 1-Acyl-sn-glycero-3-phosphoglycerol tetradec-7-enoyl <-> H+ + Glycerophosphoglycerol + tetradecenoate  (cytosol)
   Genes: CLDAP_RS01450

66. Lysophospholipase L2 (2-acylglycerophosphoglycerol, n-C14:0), EC 3.1.1.5
   H2O + 2-Acyl-sn-glycero-3-phosphoglycerol tetradecanoyl <-> H+ + Glycerophosphoglycerol + Myristic acid  (cytosol)
   Genes: CLDAP_RS01450

67. Lysophospholipase L2 (2-acylglycerophosphoglycerol, n-C18:1), EC 3.1.1.5
   H2O + 2-Acyl-sn-glycero-3-phosphoglycerol octadec-11-enoyl <-> H+ + Glycerophosphoglycerol + octadecenoate  (cytosol)
   Genes: CLDAP_RS01450

68. Lysophospholipase L1 (2-acylglycerophosphoglycerol, n-C12:0) (periplasm), EC 3.1.1.5
   H2O + 1-Acyl-sn-glycero-3-phosphoglycerol dodecanoyl <-> H+ + ddca + Glycerophosphoglycerol  (cytosol)
   Genes: CLDAP_RS01450

69. Lysophospholipase L1 (2-acylglycerophosphoglycerol, n-C14:0) (periplasm), EC 3.1.1.5
   H2O + 1-Acyl-sn-glycero-3-phosphoglycerol tetradecanoyl <-> H+ + Glycerophosphoglycerol + Myristic acid  (cytosol)
   Genes: CLDAP_RS01450

70. Lysophospholipase L1 (2-acylglycerophosphoglycerol, n-C18:1) (periplasm), EC 3.1.1.5
   H2O + 1-Acyl-sn-glycero-3-phosphoglycerol octadec-11-enoyl <-> H+ + Glycerophosphoglycerol + octadecenoate  (cytosol)
   Genes: CLDAP_RS01450

71. Lysophospholipase L2 (2-acylglycerophosphoglycerol, n-C16:1), EC 3.1.1.5
   H2O + 2-Acyl-sn-glycero-3-phosphoglycerol hexadec-9-enoyl <-> H+ + Glycerophosphoglycerol + hexadecenoate  (cytosol)
   Genes: CLDAP_RS01450

72. Lysophospholipase L2 (2-acylglycerophosphoethanolamine, n-C16:1), EC 3.1.1.5
   H2O + 2-Acyl-sn-glycero-3-phosphoethanolamine hexadec-9-enoyl <-> H+ + Glycerophosphoethanolamine + hexadecenoate  (cytosol)
   Genes: CLDAP_RS01450

73. Lysophospholipase L1 (2-acylglycerophosphoethanolamine, n-C14:1) (periplasm), EC 3.1.1.5
   H2O + 1-Acyl-sn-glycero-3-phosphoethanolamine tetradec-7-enoyl <-> H+ + Glycerophosphoethanolamine + tetradecenoate  (cytosol)
   Genes: CLDAP_RS01450

74. 1-tetradec-7-enoyl-sn-glycerol 3-phosphate O-acyltransferase (n-C14:1), EC 2.3.1.51
   H+ + Tetradecenoyl-ACP + 1-tetradec-7-enoyl-sn-glycerol 3-phosphate -> ACP + 1,2-ditetradec-7-enoyl-sn-glycerol 3-phosphate  (cytosol)
   Genes: CLDAP_RS12365

75. diacylglycerol kinase (n-C14:1), EC 2.7.1.107
   ATP + 1,2-Diacyl-sn-glycerol ditetradec-7-enoyl <-> ADP + 1,2-ditetradec-7-enoyl-sn-glycerol 3-phosphate  (cytosol)
   Genes: CLDAP_RS08355

76. CDP-diacylglycerol synthetase (n-C14:1), EC 2.7.7.41
   CTP + 1,2-ditetradec-7-enoyl-sn-glycerol 3-phosphate <-> PPi + H+ + CDP-1,2-ditetradec-7-enoylglycerol  (cytosol)
   Genes: CLDAP_RS21840

77. 1-octadecanoyl-sn-glycerol 3-phosphate O-acyltransferase (n-C18:0), EC 2.3.1.51
   2 H+ + Octadecanoyl-ACP + 1-octadecanoyl-sn-glycerol 3-phosphate -> ACP + 1,2-dioctadecanoyl-sn-glycerol 3-phosphate  (cytosol)
   Genes: CLDAP_RS12365

78. CDP-diacylglycerol synthetase (n-C18:0), EC 2.7.7.41
   CTP + 1,2-dioctadecanoyl-sn-glycerol 3-phosphate <-> PPi + H+ + CDP-1,2-dioctadecanoylglycerol  (cytosol)
   Genes: CLDAP_RS21840

79. Phosphatidylserine syntase (n-C18:0), EC 2.7.8.8
   L-Serine + CDP-1,2-dioctadecanoylglycerol -> CMP + 2 H+ + phosphatidylserine dioctadecanoyl  (cytosol)

80. Phosphatidylserine decarboxylase (n-C18:0), EC 4.1.1.65
   2 H+ + phosphatidylserine dioctadecanoyl -> CO2 + phosphatidylethanolamine dioctadecanoyl  (cytosol)

81. diacylglycerol kinase (n-C18:0), EC 2.7.1.107
   ATP + 1,2-Diacyl-sn-glycerol dioctadecanoyl <-> ADP + 1,2-dioctadecanoyl-sn-glycerol 3-phosphate  (cytosol)
   Genes: CLDAP_RS08355

82. sn-Glycero-3-phosphocholine glycerophosphohydrolase, EC 3.1.4.2, 3.1.4.46
   H2O + Glycerophosphocholine -> H+ + Glycerol-3-phosphate + Choline  (cytosol)
   Genes: CLDAP_RS20965 and CLDAP_RS21595 and CLDAP_RS01385 and CLDAP_RS20710

83. Lysophospholipase L2 (2-acylglycerophosphoglycerol, n-C14:1), EC 3.1.1.5
   H2O + 2-Acyl-sn-glycero-3-phosphoglycerol tetradec-7-enoyl -> H+ + Glycerophosphoglycerol + tetradecenoate  (cytosol)
   Genes: CLDAP_RS01450

84. Lysophospholipase L2 (2-acylglycerophosphoethanolamine, n-C14:1), EC 3.1.1.5
   H2O + 2-Acyl-sn-glycero-3-phosphoethanolamine tetradec-7-enoyl -> H+ + Glycerophosphoethanolamine + tetradecenoate  (cytosol)
   Genes: CLDAP_RS01450

85. Lysophospholipase L1 (2-acylglycerophosphoethanolamine, n-C18:0) (periplasm), EC 3.1.1.5
   H2O + H+ + L-2-Lysophosphatidylethanolamine -> Glycerophosphoethanolamine + ocdca  (cytosol)
   Genes: CLDAP_RS01450

86. Lysophospholipase L2 (2-acylglycerophosphotidate, n-C14:1), EC 3.1.1.5
   H2O + 2-tetradec-7-enoyl-sn-glycerol 3-phosphate -> 2 H+ + Glycerol-3-phosphate + tetradecenoate  (cytosol)
   Genes: CLDAP_RS01450

Subsystem: Glycerophospholipid metabolism